iJV803_M_album_BG8_GEM_R_full_version_updated (bgreen0202/Biol499): Porphyrin and chlorophyll metabolism
Organism: an organism or community that the file does not name
28 reactions and 22 genes.
The model file names no subsystems; reactions are grouped by the subsystem or pathway that their identifiers have in BiGG, VMH, KEGG or MetaCyc, so a group may be only a fragment of its pathway.

1. 5-Aminolevulinate hydro-lyase(adding 5-aminolevulinate and (rxn00029_c), EC 4.2.1.24
   2 5-Aminolevulinate-c → H-e + 2 H2O-e + Porphobilinogen-c  (cytosol)
   Genes: Malb_1303

2. Porphobilinogen ammonia-lyase (polymerizing) (rxn00060_c), EC 2.5.1.61, 4.3.1.8
   H2O-e + 4 Porphobilinogen-c → 4 NH3-e + Hydroxymethylbilane-c  (cytosol)
   Genes: Malb_838

3. Hydroxymethylbilane hydro-lyase(cyclizing) (rxn02264_c), EC 4.2.1.75
   Hydroxymethylbilane-c ⇌ H2O-e + UroporphyrinogenIII-c  (cytosol)
   Genes: Malb_417

4. adenosylcobyric acid synthase (glutamine-hydrolysing) (rxn03540_c), EC 6.3.5.10
   4 ATP-c + 4 H2O-e + Adenosyl-cobyrinate-diamide-c + 4 L-Glutamine-c → 4 H-e + 4 ADP-c + 4 Phosphate-e + 4 L-Glutamate-c + Adenosylcobyric-acid-c  (cytosol)
   Genes: Malb_2776

5. Uroporphyrinogen I carboxy-lyase (rxn03384_c), EC 4.1.1.37
   4 H-e + UroporphyrinogenI-c ⇌ 4 CO2-e + CoproporphyrinogenI-c  (cytosol)
   Genes: Malb_1354

6. coproporphyrinogen-III:S-adenosyl-L-methionine (rxn04704_c), EC 1.3.98.3, 1.3.99.22
   2 Adenosyl-L-methionine-c + CoproporphyrinogenIII-c ⇌ 2 L-Methionine-c + 2 5-Deoxyadenosine-c + 2 CO2-e + ProtoporphyrinogenIX-c  (cytosol)
   Genes: Malb_254

7. Coproporphyrinogen:oxygen oxidoreductase(decarboxylating) (rxn02303_c), EC 1.3.3.3
   2 H-e + O2-e + CoproporphyrinogenIII-c ⇌ 2 H2O-e + 2 CO2-e + ProtoporphyrinogenIX-c  (cytosol)
   Genes: Malb_2667

8. Uroporphyrinogen-III carboxy-lyase (rxn02288_c), EC 4.1.1.37
   4 H-e + UroporphyrinogenIII-c ⇌ 4 CO2-e + CoproporphyrinogenIII-c  (cytosol)
   Genes: Malb_1354

9. Heme O synthase (rxn08707_c), EC 2.5.1.-
   H2O-e + Farnesyldiphosphate-c + Heme-c ⇌ PPi-e + H-e + hemeO-c  (cytosol)
   Genes: Malb_2244

10. ATP:cob(I)yrinic acid-a,c-diamide Cobeta-adenosyltransferase (rxn03535_c), EC 2.5.1.17
   H-e + ATP-c + CobIyrinate-diamide-c → Triphosphate-c + Adenosyl-cobyrinate-diamide-c  (cytosol)
   Genes: Malb_62

11. precorrin-8X methylmutase (rxn04052_c), EC 5.4.1.2, 5.4.99.60
   2 H-e + Cobalt-precorrin-8-c ⇌ Cobyrinate-c  (cytosol)
   Genes: Malb_1258 or Malb_669

12. Adenosyl cobinamide phosphate guanyltransferase (rxn03537_c), EC 2.7.7.62
   GTP-c + Adenosyl-cobinamide-phosphate-c ⇌ PPi-e + H-e + Adenosylcobinamide-GDP-c  (cytosol)
   Genes: Malb_2583

13. Adenosylcobalamin 5'-phosphate synthase (rxn03538_c), EC 2.7.8.26
   Adenosylcobinamide-GDP-c + alpha-Ribazole-c ⇌ H-e + GMP-c + Calomide-c  (cytosol)
   Genes: Malb_2384

14. rxn04413 (rxn04413_c), EC 2.7.1.156
   GTP-c + Adenosyl-cobinamide-c ⇌ H-e + GDP-c + Adenosyl-cobinamide-phosphate-c  (cytosol)
   Genes: Malb_2583

15. cob(II)yrinic acid-a,c-diamide:FMN oxidoreductase (rxn11650_c), EC 1.16.8.1
   FMNH2-c + 2 CobIIyrinate-diamide-c ⇌ 3 H-e + FMN-c + 2 CobIyrinate-diamide-c  (cytosol)
   Genes: Malb_2990

16. ATP:cobinamide Cobeta-adenosyltransferase (rxn05029_c), EC 2.5.1.17
   H-e + ATP-c + Cobinamide-c → Triphosphate-c + Adenosyl-cobinamide-c  (cytosol)
   Genes: Malb_62

17. Adenosyl cobinamide kinase (rxn03536_c), EC 2.7.1.156
   ATP-c + Adenosyl-cobinamide-c → H-e + ADP-c + Adenosyl-cobinamide-phosphate-c  (cytosol)
   Genes: Malb_2583

18. Nicotinate-nucleotide:dimethylbenzimidazole (rxn02897_c), EC 2.4.2.21
   Nicotinate-ribonucleotide-c + Dimethylbenzimidazole-c ⇌ H-e + Niacin-c + alpha-Ribazole-5-phosphate-c  (cytosol)
   Genes: Malb_2894

19. S-Adenosyl-L-methionine:uroporphyrin-III C-methyltransferase (rxn02056_c), EC 4.99.1.4
   2 H-e + Siroheme-c ⇌ Fe2-c + Sirohydrochlorin-c  (cytosol)
   Genes: Malb_2054

20. Protoporphyrin ferro-lyase (rxn00224_c), EC 4.99.1.1
   Fe2-c + Protoporphyrin-c ⇌ 2 H-e + Heme-c  (cytosol)
   Genes: Malb_1599

21. Precorrin 8X 11,12-methylmutase (rxn03512_c), EC 5.4.1.2, 5.4.99.61
   3 H-e + Precorrin-8-c ⇌ Hydrogenobyrinate-c  (cytosol)
   Genes: Malb_669 or Malb_1258

22. L-glutamate-semialdehyde: NADP+ (rxn06591_c), EC 1.2.1.70
   H-e + NADPH-c + L-Glutamyl-tRNA-Glu-c ⇌ NADP-c + tRNA-Glu-c + L-Glutamate1-semialdehyde-c  (cytosol)
   Genes: Malb_4041

23. (S)-4-Amino-5-oxopentanoate 4,5-aminomutase (rxn01629_c), EC 5.4.3.8
   5-Aminolevulinate-c ⇌ L-Glutamate1-semialdehyde-c  (cytosol)
   Genes: Malb_3943

24. L-Glutamate:tRNA(Glu) ligase (AMP-forming) (rxn06937_c), EC 6.1.1.17, 6.1.1.24
   ATP-c + L-Glutamate-c + tRNA-Glu-c → PPi-e + H-e + AMP-c + L-Glutamyl-tRNA-Glu-c  (cytosol)
   Genes: Malb_1714

25. alpha-ribazole 5-phosphate phosphatase (rxn03150_c), EC 3.1.3.73
   H2O-e + alpha-Ribazole-5-phosphate-c → Phosphate-e + alpha-Ribazole-c  (cytosol)
   Genes: Malb_2341

26. cobaltochelatase (rxn10476_c), EC 6.6.1.2
   ATP-c + H2O-e + Co2-e + Hydrogenobyrinate-diamide-c → 2 H-e + ADP-c + Phosphate-e + CobIIyrinate-diamide-c  (cytosol)
   Genes: Malb_3272

27. Protoporphyrinogen-IX:oxygen oxidoreductase (rxn02304_c), EC 1.3.3.4
   3 O2-e + 2 ProtoporphyrinogenIX-c → 6 H2O-e + 2 Protoporphyrin-c  (cytosol)

28. S-Adenosyl-L-methionine:uroporphyrin-III C-methyltransferase (rxn02774_c), EC 1.3.1.76
   NAD-c + Precorrin-2 → 2 H-e + NADH-c + Sirohydrochlorin-c  (cytosol)